One subsystem of Pseudomonas_aeruginosa_F5677_SEED_model (liaochen1988/Source_code_for_Pseudomonas_Metabolomics_Paper), a genome-scale metabolic model of Pseudomonas aeruginosa: 8 reactions and 4 genes.
The model file names no subsystems; reactions are grouped by the subsystem or pathway that their identifiers have in BiGG, VMH, KEGG or MetaCyc, so a group may be only a fragment of its pathway.

- L-2-Amino-6-oxopimelate → H2O + H+ + tetrahydrodipicolinate in the cytosol_0. rxn03012 (EC 3.5.99.-), encoded by unknown gene.
- CoA + N-Succinyl-L-2-amino-6-oxopimelate → H2O + Succinyl-CoA + tetrahydrodipicolinate in the cytosol_0. Succinyl CoA 2 3 4 5 tetrahydropyridine 2 6 dicarboxylate N succinyltransferase (EC 2.3.1.117), encoded by fig|287.6612.peg.1438 or fig|287.6612.peg.1438.
- H2O + N-Succinyl-L-2,6-diaminopimelate ⇌ Succinate + LL-2,6-Diaminopimelate in the cytosol_0. N-Succinyl-LL-2,6-diaminoheptanedioate amidohydrolase (EC 3.5.1.18), encoded by fig|287.6612.peg.4273.
- LL-2,6-Diaminopimelate ⇌ meso-2,6-Diaminopimelate in the cytosol_0. LL-2,6-Diaminoheptanedioate 2-epimerase (EC 5.1.1.7), encoded by fig|287.6612.peg.5992.
- H+ + meso-2,6-Diaminopimelate ⇌ CO2 + L-Lysine in the cytosol_0. meso 2 6 diaminoheptanedioate carboxy lyase L lysine forming (EC 4.1.1.20), encoded by fig|287.6612.peg.5991.
- meso-2,6-Diaminopimelate + UDP-N-acetylmuramoyl-L-alanyl-D-glutamate + ATP → Phosphate + ADP + H+ + UDP-N-acetylmuramoyl-L-alanyl-D-gamma-glutamyl-meso-2-6-diaminopimelate in the cytosol_0. UDP N acetylmuramoyl L alanyl D glutamate L meso 2 6 diaminoheptanedioate gamma ligase ADP forming (EC 6.3.2.13), encoded by unknown gene.
- ATP + Ala-Ala + UDP-N-acetylmuramoyl-L-alanyl-D-gamma-glutamyl-meso-2-6-diaminopimelate → UDP-N-acetylmuramoyl-L-alanyl-D-glutamyl-6-carboxy-L-lysyl-D-alanyl- D-alanine + Phosphate + ADP + H+ in the cytosol_0. UDP N acetylmuramoyl L alanyl D glutamyl meso 2 6 diaminoheptanedioate D alanyl D alanine ligaseADP forming (EC 6.3.2.10, 6.3.2.15), encoded by unknown gene.
- 2-Oxoadipate + L-Glutamate → L-2-Aminoadipate + 2-Oxoglutarate in the cytosol_0. L-2-Aminoadipate:2-oxoglutarate aminotransferase (EC 2.6.1.39), encoded by unknown gene.

Genes: fig|287.6612.peg.5992, fig|287.6612.peg.5991, fig|287.6612.peg.1438, fig|287.6612.peg.4273

Subsystem: Lysine biosynthesis